Pathway: Cysteine and methionine metabolism - Treponema pallidum subsp. pertenue CDC2
KEGG pathway tpc00270
Organism: Treponema pallidum subsp. pertenue CDC2 (Prokaryotes > Bacteria > Spirochaetota > Treponema)
Derived from the reference map by orthology, which does not show that the pathway is active here.
Class: Metabolism > Amino acid metabolism

[Reactions]
  L-Methionine => S-Adenosyl-L-methionine. Orthophosphate + Diphosphate + S-Adenosyl-L-methionine <=> ATP + L-Methionine + H2O (R00177, EC 2.5.1.6). Catalysed by S-adenosylmethionine synthetase: metK (TPECDC2_0794).
  5'-Methylthioadenosine => 5-Methylthio-D-ribose. 5'-Methylthioadenosine + H2O <=> Adenine + 5-Methylthio-D-ribose (R01401, EC 3.2.2.9). Catalysed by adenosylhomocysteine nucleosidase: TPECDC2_0170.
  S-Adenosyl-L-homocysteine => S-Ribosyl-L-homocysteine. S-Adenosyl-L-homocysteine + H2O <=> S-Ribosyl-L-homocysteine + Adenine (R00194, EC 3.2.2.9). Catalysed by adenosylhomocysteine nucleosidase: TPECDC2_0170.
  3-Sulfino-L-alanine => 3-Sulfinylpyruvate. 3-Sulfino-L-alanine + 2-Oxoglutarate <=> 3-Sulfinylpyruvate + L-Glutamate (R02619, EC 2.6.1.1). Catalysed by aspartate aminotransferase: TPECDC2_0223.
  L-Cysteine <=> Mercaptopyruvate. L-Cysteine + 2-Oxoglutarate <=> Mercaptopyruvate + Glutamate (R00896, EC 2.6.1.1). Catalysed by aspartate aminotransferase: TPECDC2_0223.
  L-Cysteate <=> 3-Sulfopyruvate. L-Cysteate + 2-Oxoglutarate <=> 3-Sulfopyruvate + L-Glutamate (R02433, EC 2.6.1.1). Catalysed by aspartate aminotransferase: TPECDC2_0223.
